One subsystem of model.sbml (mishakula-group/BioEMMA_article), a genome-scale metabolic model of an organism or community that the file does not name: 31 reactions and 61 genes.
The model file names no subsystems; reactions are grouped by the subsystem or pathway that their identifiers have in BiGG, VMH, KEGG or MetaCyc, so a group may be only a fragment of its pathway.

1. D-Mannitol:NAD+ 2-oxidoreductase, EC 1.1.1.11, 1.1.1.124, 1.1.1.138
   NAD + D-Mannitol <-> NADH + H+ + D-Fructose  (cytosol)
   Genes: psts:E05_23030

2. D-Glucitol:NAD+ 2-oxidoreductase, EC 1.1.1.124, 1.1.1.138, 1.1.1.14
   NAD + Sorbitol <-> NADH + H+ + D-Fructose  (cytosol)
   Genes: ruk:A4V00_07335 or ecd:ECDH10B_1912 or hals:D7D81_07000

3. Protein-N(pai)-phosphohistidine:sugar N(pai)-phosphotransferase, EC 2.7.1.69
   D-Fructose + Protein N-pros-phosphohistidine <-> D-fructose-1-phosphate + Protein histidine  (cytosol)
   Genes: eco:b2167 or eav:EH197_11500 or ptl:AOT13_04155 or lwe:lwe0386 or str:Sterm_1458 or stro:STRMOE7_15660 or pft:JBW_04010 or pds:CAY62_18155 or bbru:Bbr_1386 or vir:X953_19140

4. Fructose-1-Phosphate Kinase, EC 2.7.1.56
   ATP + D-fructose-1-phosphate <-> ADP + H+ + D-fructose-1,6-bisphosphate  (cytosol)
   Genes: eco:b2168

5. D-Fructose 1-phosphate D-glyceraldehyde-3-phosphate-lyase, EC 4.1.2.13
   D-fructose-1-phosphate <-> Glycerone-phosphate + D-Glyceraldehyde  (cytosol)
   Genes: eco:b2925 or eco:b2097 or has:Halsa_0384 or dov:DSCO28_33870

6. L-Rhamnulose-1-phosphate lactaldehyde-lyase, EC 4.1.2.19
   L-Rhamnulose 1-phosphate <-> Glycerone-phosphate + L-Lactaldehyde  (cytosol)
   Genes: eco:b3902

7. L-Fuculose-1-Phosphate Lactaldehyde-Lyase, EC 4.1.2.17
   L-Fuculose1-phosphate <-> Glycerone-phosphate + L-Lactaldehyde  (cytosol)
   Genes: rpne:NCTC8284_00979 or cmv:CMUST_02310 or eco:b2800

8. rxn01619, EC 4.1.2.-, 4.1.2.53
   2-Dehydro-3-deoxy-L-rhamnonate <-> Pyruvate + L-Lactaldehyde  (cytosol)
   Genes: eco:b2245

9. Protein-N(pai)-phosphohistidine:sugar N(pai)-phosphotransferase, EC 2.7.1.69
   D-Mannitol + Protein N-pros-phosphohistidine <-> Protein histidine + 1-O-phosphonato-D-mannitol  (cytosol)
   Genes: eco:b2933 or eco:b3599 or eco:b2934 or hau:Haur_1527 or dat:HRM2_08670

10. Protein-N(pai)-phosphohistidine:sugar N(pai)-phosphotransferase, EC 2.7.1.69
   Sorbitol + Protein N-pros-phosphohistidine <-> D-mannitol-1-phosphate + Protein histidine  (cytosol)
   Genes: eco:b2703 or eco:b2704 or eco:b2702

11. rxn02313, EC 1.1.1.-
   NADPH + H+ + L-Sorbose 1P <-> NADP + D-mannitol-1-phosphate  (cytosol)
   Genes: eco:b4465

12. D-Mannitol-1-Phosphate:Nad+ 5-Oxidoreductase, EC 1.1.1.140
   NAD + D-mannitol-1-phosphate <-> NADH + H+ + 6-O-phosphonato-beta-D-fructofuranose  (cytosol)
   Genes: eco:b3600

13. D-allulose-6-phosphate 3-epimerase, EC 5.1.3.-
   Allulose 6-phosphate <-> 6-O-phosphonato-beta-D-fructofuranose  (cytosol)
   Genes: eco:b4085

14. ATP:D-fructose 6-phosphotransferase, EC 2.7.1.1, 2.7.1.4
   ATP + D-Fructose <-> ADP + H+ + 6-O-phosphonato-beta-D-fructofuranose  (cytosol)
   Genes: eco:b0394

15. D-mannose-6-phosphate aldose-ketose-isomerase, EC 5.3.1.8
   D-mannose-6-phosphate <-> 6-O-phosphonato-beta-D-fructofuranose  (cytosol)
   Genes: eco:b1613

16. D-sorbitol-6-phosphate:NAD 2-oxidoreductase, EC 1.1.1.140
   NAD + D-mannitol-1-phosphate <-> NADH + H+ + D-fructose-6-phosphate  (cytosol)
   Genes: eco:b2705

17. Protein-N(pai)-phosphohistidine:sugar N(pai)-phosphotransferase, EC 2.7.1.69
   beta-D-Mannose + Protein N-pros-phosphohistidine <-> D-mannose-6-phosphate + Protein histidine  (cytosol)
   Genes: eco:b1819 or lpq:AF91_15385 or lzh:D1B17_12095 or eco:b1817 or eco:b1818

18. D-Mannose 6-phosphate 1,6-phosphomutase, EC 5.4.2.8
   D-Mannose1-phosphate <-> D-mannose-6-phosphate  (cytosol)
   Genes: eco:b2048 or salb:XNR_5456

19. beta-D-Fructan fructohydrolase, EC 3.2.1.80
   H2O + Levan <-> D-Fructose  (cytosol)
   Genes: marf:CJ739_2575

20. alpha-D-Glucose aldose-ketose-isomerase, EC 5.3.1.5
   ALPHA-D-GLUCOSE <-> D-Fructose  (cytosol)
   Genes: eco:b3565

21. L-Fucose Aldose-Ketose-Isomerase, EC 5.3.1.25, 5.3.1.3
   L-Fucose <-> L-Fuculose  (cytosol)
   Genes: eco:b2802

22. ATP:L-fuculose 1-phosphotransferase, EC 2.7.1.51
   ATP + L-Fuculose <-> ADP + H+ + L-Fuculose1-phosphate  (cytosol)
   Genes: eco:b2803

23. ATP:D-allose 6-phosphotransferase, EC 2.7.1.55
   ATP + D-Allose <-> ADP + H+ + D-Allose 6-phosphate  (cytosol)
   Genes: eco:b4084

24. D-Allose-6-Phosphate Aldose-Ketose-Isomerase, EC 5.3.1.-
   D-Allose 6-phosphate <-> Allulose 6-phosphate  (cytosol)
   Genes: hor:Hore_17930 or dfg:B0537_15720 or eco:b4090 or pcay:FRD00_24375

25. L-Rhamnonate hydro-lyase, EC 4.2.1.90
   L-Rhamnonate -> H2O + 2-Dehydro-3-deoxy-L-rhamnonate  (cytosol)
   Genes: eco:b2247

26. alpha-D-mannosyl-3-phosphoglycerate phosphohydrolase, EC 3.1.3.70
   H2O + 2-(alpha-D-Mannosyl)-3-phosphoglycerate -> Phosphate + alpha-Mannosylglycerate  (cytosol)
   Genes: eco:b1955

27. L-Rhamnose ketol-isomerase, EC 5.3.1.14
   alpha-L-Rhamnose <-> L-Rhamnulose  (cytosol)
   Genes: eco:b3903

28. ATP:L-rhamnulose 1-phosphotransferase, EC 2.7.1.5
   ATP + L-Rhamnulose <-> ADP + H+ + L-Rhamnulose 1-phosphate  (cytosol)
   Genes: eco:b3904

29. Mannose-1-Phosphate Guanylyltransferase, EC 2.7.7.13
   GTP + D-Mannose1-phosphate -> PPi + GDP-mannose  (cytosol)
   Genes: salb:XNR_5456 or eco:b2049

30. GDP-D-mannose 4,6-dehydratase, EC 4.2.1.47
   GDP-mannose -> H2O + GDP-4-dehydro-D-rhamnose  (cytosol)
   Genes: eco:b2053

31. GDP-L-fucose synthase, EC 1.1.1.271
   NADPH + H+ + GDP-4-dehydro-D-rhamnose <-> NADP + GDP-L-fucose  (cytosol)
   Genes: eco:b2052

Subsystem: Fructose and mannose metabolism